Vitamin B12 metabolism in Streptococcus agalactiae STIR CD 23
Subsystem of AGORA2 Streptococcus agalactiae STIR CD 23, a genome-scale metabolic model of Streptococcus agalactiae STIR CD 23, version 2.01. It holds 10 reactions.

reaction | equation | compartment | EC | gene rule | PMID
CBIAT: Cobinamide adenyltransferase | ATP + Cobinamide + H+ ⇌ Adenosyl cobinamide + triphosphate(5-) | cytosol | 2.5.1.17 | - | -
ADOCBIK: Adenosyl cobinamide kinase | Adenosyl cobinamide + ATP → Adenosyl cobinamide phosphate + ADP + H+ | cytosol | 2.7.1.156 | - | -
ACBIPGT: Adenosyl cobinamide phosphate guanyltransferase | Adenosyl cobinamide phosphate + GTP + H+ → Adenosine-GDP-cobinamide + Diphosphate | cytosol | 2.7.1.156 | - | -
ADOCBLS: Adenosylcobalamin 5-phosphate synthase | Adenosine-GDP-cobinamide + N1-(alpha-D-ribosyl)-5,6-dimethylbenzimidazole → Adenosylcobalamin + GMP + H+ | cytosol | 3.1.3.73 | - | -
CPPPGO2: Oxygen Independent coproporphyrinogen-III oxidase | 2 S-Adenosyl-L-methionine + Coproporphyrinogen III → 2 CO2 + 2 5-Deoxyadenosine + 2 L-methionine + Protoporphyrinogen IX | cytosol | 1.3.99.22 | - | -
PPPGO3: protoporphyrinogen oxidase (anaerobic) | 3 Fumarate + Protoporphyrinogen IX → Protoporphyrin + 3 Succinate | cytosol | 1.3.3.4 | - | -
RZ5PP: alpha-ribazole 5-phosphate phosphatase | N1-(5-Phospho-alpha-D-ribosyl)-5,6-dimethylbenzimidazole + H2O → phosphate + N1-(alpha-D-ribosyl)-5,6-dimethylbenzimidazole | cytosol | 3.1.3.- | - | -
UPP3MT: uroporphyrinogen methyltransferase | 2 S-Adenosyl-L-methionine + Uroporphyrinogen III → 2 S-Adenosyl-L-homocysteine + dihydrosirohydrochlorin + H+ | cytosol | 2.1.1.107 | - | -
SHCHD2: sirohydrochlorin dehydrogenase (NAD) | dihydrosirohydrochlorin + NAD+ → H+ + NADH + sirohydrochlorin | cytosol | 1.3.1.76, 2.1.1.107 | - | -
SHCHF: sirohydrochlorin ferrochelatase | Fe2+ + sirohydrochlorin → 3 H+ + Siroheme | cytosol | 2.1.1.107, 1.3.1.76, 4.99.1.4 | - | -